Pentose phosphate pathway in Helicobacter pylori PMSS1
Subsystem of 1431450.3 (emmamglass/PATHGENN), a genome-scale metabolic model of Helicobacter pylori PMSS1. It holds 14 reactions and 15 genes.
The model file names no subsystems; reactions are grouped by the subsystem or pathway that their identifiers have in BiGG, VMH, KEGG or MetaCyc, so a group may be only a fragment of its pathway.
Gene identifiers with a prefix, such as hpyi:K750_07100, appear to be sequence matches in KEGG and can belong to other species.

reaction | equation | compartment | EC | gene rule | PMID
6-phosphoglucose dehydrogenase | NADP + beta-D-Glucose 6-phosphate ⇌ NADPH + 6-phospho-D-glucono-1-5-lactone + H+ | cytosol | 1.1.1.49 | hpyi:K750_07100 | -
6-Phosphogluconolactonase | H2O + 6-phospho-D-glucono-1-5-lactone ⇌ H+ + 6-Phospho-D-gluconate | cytosol | 3.1.1.31 | hph:HPLT_05455 | -
Phosphogluconate Dehydrogenase (Decarboxylating) | 6-Phospho-D-gluconate + NADP ⇌ NADPH + CO2 + D-Ribulose5-phosphate | cytosol | 1.1.1.351, 1.1.1.44 | snu:SPNA45_01674 | -
Erythrose-4-Phosphate Epimerase | D-Ribulose5-phosphate ⇌ D-Xylulose5-phosphate | cytosol | 5.1.3.1 | hph:HPLT_07910 | -
Transketolase | alpha-D-Ribose 5-phosphate + D-Xylulose5-phosphate ⇌ Glyceraldehyde3-phosphate + Sedoheptulose7-phosphate | cytosol | 2.2.1.1 | hpyb:HPOKI102_02095 | -
Transaldolase | Glyceraldehyde3-phosphate + Sedoheptulose7-phosphate ⇌ D-fructose-6-phosphate + D-Erythrose4-phosphate | cytosol | 2.2.1.2 | hph:HPLT_07440 | -
D-Fructose 6-phosphate:D-glyceraldehyde-3-phosphate glycolaldehyde transferase | D-Xylulose5-phosphate + D-Erythrose4-phosphate ⇌ Glyceraldehyde3-phosphate + 6-O-phosphonato-beta-D-fructofuranose | cytosol | 2.2.1.1 | hpyb:HPOKI102_02095 | -
2-Dehydro-3-Deoxy-D-Gluconate-6-Phosphate D-Glyceraldehyde-3-Phosphate-Lyase | 2-Keto-3-deoxy-6-phosphogluconate ⇌ Pyruvate + Glyceraldehyde3-phosphate | cytosol | 4.1.2.-, 4.1.2.14 | hcn:HPB14_05135 | -
2-Deoxy-D-Ribose-5-Phosphate Acetaldehyde-Lyase (D-Glyceraldehyde-3-Phosphate-Forming) | deoxyribose-5-phosphate ⇌ Acetaldehyde + Glyceraldehyde3-phosphate | cytosol | 4.1.2.4 | tid:Thein_0176 | -
5-phosphoribose isomerase | ribose-5-phosphate ⇌ D-Ribulose5-phosphate | cytosol | 5.3.1.6 | hcn:HPB14_03820 or pcay:FRD00_24375 | -
6-Phospho-D-gluconate hydro-lyase(2-dehydro-3-deoxy-6-phospho-D-gluconate-forming) | 6-Phospho-D-gluconate → 2-Dehydro-3-deoxy-D-galactonate 6-phosphate + H2O | cytosol | 4.2.1.12 | hpa:HPAG1_1038 | -
Phosphoglucomutase | Ribose 1-phosphate ⇌ alpha-D-Ribose 5-phosphate | cytosol | 5.4.2.2, 5.4.2.7 | stur:STURON_00823 or hpe:HPELS_06115 or hpe:HPELS_06625 | -
2-Deoxy-D-ribose 1-phosphate 1,5-phosphomutase | deoxyribose-1-phosphate ⇌ deoxyribose-5-phosphate | cytosol | 5.4.2.7 | hpe:HPELS_06115 | -
5-phosphoribose pyrophosphorylase | ATP + ribose-5-phosphate ⇌ AMP + H+ + PRPP | cytosol | 2.7.6.1 | hpy:HP0742 | -

Genes: hpyi:K750_07100, hph:HPLT_07910, hph:HPLT_07440, hcn:HPB14_05135, hpyb:HPOKI102_02095, stur:STURON_00823, hpe:HPELS_06115, hpe:HPELS_06625, snu:SPNA45_01674, tid:Thein_0176, hpy:HP0742, hcn:HPB14_03820, pcay:FRD00_24375, hph:HPLT_05455, hpa:HPAG1_1038